Lactobacillus paracasei subsp. paracasei Lpp74 (Tjmoutinho/Lactobacillus): Vitamin B6 metabolism
Organism: Lacticaseibacillus paracasei subsp. paracasei Lpp74
8 reactions and 6 genes.
The model file names no subsystems; reactions are grouped by the subsystem or pathway that their identifiers have in BiGG, VMH, KEGG or MetaCyc, so a group may be only a fragment of its pathway.

1. D-erythrose 4-phosphate:NAD+ oxidoreductase (rxn01331_c), EC 1.2.1.72
   H2O + NAD + D-Erythrose4-phosphate => NADH + 2 H+ + 4-Phosphoerythronate  (cytosol)
   Genes: 1256199_._3_._peg_._1612 or 1256199_._3_._peg_._2881

2. NAD-dependent threonine 4-phosphate dehydrogenase (rxn03951_c), EC 1.1.1.262
   NAD + 4-(Phosphonooxy)-threonine <=> NADH + H+ + 2-Amino-3-oxo-4-phosphonooxybutyrate  (cytosol)
   Genes: 1256199_._3_._peg_._310 or 1256199_._3_._peg_._310

3. rxn05116 (rxn05116_c)
   H+ + 2-Amino-3-oxo-4-phosphonooxybutyrate => CO2 + 3-Amino-2-oxopropyl phosphate  (cytosol)
   Genes: 1256199_._3_._peg_._310

4. ATP:pyridoxal 5'-phosphotransferase (rxn00124_c), EC 2.7.1.35
   ATP + Pyridoxal <=> ADP + Pyridoxal phosphate + H+  (cytosol)
   Genes: 1256199_._3_._peg_._138 or 1256199_._3_._peg_._1061

5. O-Phospho-4-hydroxy-L-threonine phospho-lyase (adding water) (rxn03446_c), EC 4.2.3.1
   H2O + 4-(Phosphonooxy)-threonine => Phosphate + 4-Hydroxy-L-threonine  (cytosol)
   Genes: 1256199_._3_._peg_._1062

6. ATP:pyridoxine 5'-phosphotransferase (rxn01396_c), EC 2.7.1.-, 2.7.1.35
   ATP + Pyridoxol <=> ADP + H+ + Pyridoxine phosphate  (cytosol)
   Genes: 1256199_._3_._peg_._138 or 1256199_._3_._peg_._1061

7. ATP:pyridoxal 5'-phosphotransferase (rxn01807_c), EC 2.7.1.35
   ATP + PM <=> ADP + H+ + Pyridoxamine phosphate  (cytosol)
   Genes: 1256199_._3_._peg_._138 or 1256199_._3_._peg_._1061

8. Pyridoxal 5-phosphate synthase (rxn05144_c)
   L-Glutamine + Glyceraldehyde3-phosphate + D-Ribulose5-phosphate => 3 H2O + Phosphate + Pyridoxal phosphate + L-Glutamate + H+  (cytosol)

Genes: 1256199_._3_._peg_._1612, 1256199_._3_._peg_._2881, 1256199_._3_._peg_._310, 1256199_._3_._peg_._138, 1256199_._3_._peg_._1061, 1256199_._3_._peg_._1062